Cardiolipin Biosynthesis CL(16:1(9Z)/18:4(6Z,9Z,12Z,15Z)/20:4(5Z,8Z,11Z,14Z)/18:4(6Z,9Z,12Z,15Z)) (SMP0210527)

Organism: Homo sapiens
Category: Metabolic

Reactions among these elements:
1. Dihydroxyacetone phosphate + NADH => Glycerol 3-phosphate + NAD; catalysed by Glycerol-3-phosphate dehydrogenase [NAD(+)], cytoplasmic (GPD1)
2. LysoPA(16:1(9Z)/0:0) + Stearidonoyl-CoA => Coenzyme A + PA(16:1(9Z)/18:4(6Z,9Z,12Z,15Z)); catalysed by 1-Acyl-sn-glycerol-3-phosphate acyltransferase epsilon

Proteins:
Glycerol-3-phosphate dehydrogenase [NAD(+)], cytoplasmic (GPD1, P21695); 1-Acyl-sn-glycerol-3-phosphate acyltransferase epsilon (AGPAT5, Q9NUQ2); Phosphatidate cytidylyltransferase 2 (CDS2, O95674); CDP-diacylglycerol--glycerol-3-phosphate 3-phosphatidyltransferase, mitochondrial (PGS1, Q32NB8); Phosphatidylglycerophosphatase and protein-tyrosine phosphatase 1 (PTPMT1, Q8WUK0); Cardiolipin synthase (CRLS1, Q9UJA2); Glycerol-3-phosphate acyltransferase

Genes in the diagram:
GPAM

Metabolites:
Coenzyme A; Cytidine monophosphate; Cytidine triphosphate; Dihydroxyacetone phosphate; Glycerol 3-phosphate; Hydrogen Ion; LysoPA(16:1(9Z)/0:0); NAD; NADH; PA(16:1(9Z)/18:4(6Z,9Z,12Z,15Z)); PG(16:0/16:0); Phosphate; Pyrophosphate; Stearidonoyl-CoA; Water

Description:
Cardiolipin (CL) is an important component of the inner mitochondrial membrane where it constitutes about 20% of the total lipid composition. It is essential for the optimal function of numerous enzymes that are involved in mitochondrial energy metabolism (Wikipedia). Cardiolipin biosynthesis occurs mainly in the mitochondria, but there also exists an alternative synthesis route for CDP-diacylglycerol that takes place in the endoplasmic reticulum. This second route may supplement this pathway. All membrane-localized enzymes are coloured dark green in the image. First, dihydroxyacetone phosphate (or glycerone phosphate) from glycolysis is used by the cytosolic enzyme glycerol-3-phosphate dehydrogenase [NAD(+)] to synthesize sn-glycerol 3-phosphate. Second, the mitochondrial outer membrane enzyme glycerol-3-phosphate acyltransferase esterifies an acyl-group to the sn-1 position of sn-glycerol 3-phosphate to form 1-acyl-sn-glycerol 3-phosphate (lysophosphatidic acid or LPA). Third, the enzyme 1-acyl-sn-glycerol-3-phosphate acyltransferase converts LPA into phosphatidic acid (PA or 1,2-diacyl-sn-glycerol 3-phosphate) by esterifying an acyl-group to the sn-2 position of the glycerol backbone. PA is then transferred to the inner mitochondrial membrane to continue cardiolipin synthesis. Fourth, magnesium-dependent phosphatidate cytidylyltransferase catalyzes the conversion of PA into CDP-diacylglycerol. Fifth, CDP-diacylglycerol--glycerol-3-phosphate 3-phosphatidyltransferase synthesizes phosphatidylglycerophosphate (PGP). Sixth, phosphatidylglycerophosphatase and protein-tyrosine phosphatase dephosphorylates PGP to form phosphatidylglycerol (PG). Last, cardiolipin synthase catalyzes the synthesis of cardiolipin by transferring a phosphatidyl group from a second CDP-diacylglycerol to PG. It requires a divalent metal cation cofactor.

References:
PMID 16678169, PMID 21173190, PMID 22409430, PMID 16460752, PMID 24549054, PMID 7772607, PMID 14702039, PMID 17974005